# De Novo Triacylglycerol Biosynthesis TG(16:1(9Z)/20:4(5Z,8Z,11Z,14Z)/20:5(5Z,8Z,11Z,14Z,17Z)) (SMP0085945, PW086964)

Organism: Caenorhabditis elegans
Category: Metabolic

## Summary
A triglyceride (TG, triacylglycerol, TAG, or triacylglyceride) is an ester derived from glycerol and three fatty acids. Triglycerides are the main constituents of body fat in humans and other animals, as well as vegetable fat (Wikipedia). De novo biosynthesis of triglycerides is also known as the phosphatidic acid pathway. All membrane-localized enzymes are coloured dark green in the image. First, dihydroxyacetone phosphate (or glycerone phosphate) from glycolysis is used by the cytoplasmic enzyme glycerol-3-phosphate dehydrogenase [NAD(+)] to synthesize sn-glycerol 3-phosphate. Second, the mitochondrial outer membrane enzyme glycerol-3-phosphate acyltransferase esterifies an acyl-group to the sn-1 position of sn-glycerol 3-phosphate to form 1-acyl-sn-glycerol 3-phosphate (lysophosphatidic acid or LPA). The next three steps are localized to the endoplasmic reticulum membrane. The enzyme 1-acyl-sn-glycerol-3-phosphate acyltransferase converts LPA into phosphatidic acid (1,2-diacyl-sn-glycerol 3-phosphate) by esterifying an acyl-group to the sn-2 position of the glycerol backbone. Next, phosphatidate phosphatase catalyzes the conversion of phosphatidic acid into diacylglycerol. Last, the enzyme diacylglycerol O-acyltransferase synthesizes triacylglycerol from diacylglycerol and a fatty acyl-CoA.

## Proteins
Probable glycerol-3-phosphate dehydrogenase 2 (gpdh-2, P34517); O-acyltransferase (mboa-2, Q9NCE1); LiPIN (Mammalian lipodystrophy associated) homolog (lpin-1, Q9XXT5); Putative 1-acyl-sn-glycerol-3-phosphate acyltransferase acl-1 (acl-1, Q93841); Probable glycerol-3-phosphate acyltransferase, mitochondrial (acl-6, Q22949)

## Metabolites
Arachidonyl-CoA; Coenzyme A; DG(16:1(9Z)/20:4(5Z,8Z,11Z,14Z)/0:0); Dihydroxyacetone phosphate; Eicosapentaenoyl-CoA; Glycerol 3-phosphate; Hydrogen Ion; LPA(16:1(9Z)/0:0); NAD; NADH; PA(16:1(9Z)/20:4(5Z,8Z,11Z,14Z)); Palmitoleyl-CoA; Phosphate; TG(16:1(9Z)/20:4(5Z,8Z,11Z,14Z)/20:5(5Z,8Z,11Z,14Z,17Z)); Water

## Reactions and transport
1. NADH + Dihydroxyacetone phosphate + Hydrogen Ion => NAD + Glycerol 3-phosphate; catalyst: Glycerol-3-phosphate dehydrogenase [NAD(+)], cytoplasmic (gpdh-2)
2. Palmitoleyl-CoA + Glycerol 3-phosphate => Coenzyme A + LPA(16:1(9Z)/0:0); catalyst: Probable glycerol-3-phosphate acyltransferase, mitochondrial (acl-6)
3. Transport: LPA(16:1(9Z)/0:0) [Mitochondrial Outer Membrane] => LPA(16:1(9Z)/0:0) [Endoplasmic Reticulum Membrane]
4. LPA(16:1(9Z)/0:0) + Arachidonyl-CoA => Coenzyme A + PA(16:1(9Z)/20:4(5Z,8Z,11Z,14Z)); catalyst: Putative 1-acyl-sn-glycerol-3-phosphate acyltransferase acl-1 (acl-1)
5. Water + PA(16:1(9Z)/20:4(5Z,8Z,11Z,14Z)) => DG(16:1(9Z)/20:4(5Z,8Z,11Z,14Z)/0:0) + Phosphate; catalyst: LiPIN (Mammalian lipodystrophy associated) homolog (lpin-1)
6. Eicosapentaenoyl-CoA + DG(16:1(9Z)/20:4(5Z,8Z,11Z,14Z)/0:0) => TG(16:1(9Z)/20:4(5Z,8Z,11Z,14Z)/20:5(5Z,8Z,11Z,14Z,17Z)) + Coenzyme A; catalyst: O-acyltransferase (mboa-2)

## Linked pathways
Glycolysis via Dihydroxyacetone phosphate

## References
PMID 8944226, PMID 28978773, PMID 26121959